Anaplerotic Reactions in an organism or community that the file does not name
Subsystem of SRR9275018.asm1 (Gibbons-Lab/2021_microbiome_course_data), a genome-scale metabolic model of an organism or community that the file does not name. It holds 4 reactions and 5 genes.
The model file names no subsystems; reactions are grouped by the subsystem or pathway that their identifiers have in BiGG, VMH, KEGG or MetaCyc, so a group may be only a fragment of its pathway.

reaction | equation | compartment | EC | gene rule | PMID
Malic enzyme (NADP) | L-Malate + NADP+ → CO2 + NADPH + Pyruvate | cytosol | 1.1.1.40 | k141_39_13 | -
Inorganic diphosphatase | H2O + Diphosphate → H+ + 2 Phosphate | cytosol | 3.6.1.1 | k141_32_34 or k141_37_40 or k141_39_62 | -
Inorganic triphosphatase | H2O + Inorganic triphosphate → H+ + Phosphate + Diphosphate | cytosol | 3.6.1.25 | k141_37_40 or k141_39_62 | -
Phosphoenolpyruvate carboxylase | CO2 + H2O + Phosphoenolpyruvate → H+ + Oxaloacetate + Phosphate | cytosol | 4.1.1.31 | k141_2_189 | -

Genes: k141_39_13, k141_32_34, k141_37_40, k141_39_62, k141_2_189